28188.26 (emmamglass/PATHGENN): Folate biosynthesis
Organism: Capnocytophaga canimorsus
12 reactions and 8 genes.
The model file names no subsystems; reactions are grouped by the subsystem or pathway that their identifiers have in BiGG, VMH, KEGG or MetaCyc, so a group may be only a fragment of its pathway.
The model names genes by KEGG entries, such as ccm:Ccan_03840. These are probably homologs, not this organism's own genes.

reaction | equation | compartment | EC | gene rule | PMID
Gtp 8,9-Hydrolase | H2O + GTP → Formamidopyrimidine nucleoside triphosphate + H+ | cytosol | 3.5.4.16 | ccm:Ccan_03840 or fmo:C4N19_01830 | -
Formamidopyrimidine Nucleoside Triphosphate Amidohydrolase | H2O + Formamidopyrimidine nucleoside triphosphate ⇌ 2,5-Diaminopyrimidine nucleoside triphosphate + Formate + H+ | cytosol | 3.5.4.16 | ccm:Ccan_03840 or fmo:C4N19_01830 | -
2,5-Diaminopyrimidine Nucleoside Triphosphate Mutase | 2,5-Diaminopyrimidine nucleoside triphosphate ⇌ 2,5-Diamino-6-(5'-triphosphoryl-3',4'-trihydroxy-2'-oxopentyl)- amino-4-oxopyrimidine | cytosol | 3.5.4.16 | ccm:Ccan_03840 or fmo:C4N19_01830 | -
2-Amino-4-Hydroxy-6-(Erythro-1,2,3-Trihydroxypropyl) Dihydropteridine Triphosphate Hydrolase | 2,5-Diamino-6-(5'-triphosphoryl-3',4'-trihydroxy-2'-oxopentyl)- amino-4-oxopyrimidine → 7,8-Dihydroneopterin 3'-triphosphate + H2O | cytosol | 3.5.4.16 | ccm:Ccan_03840 or fmo:C4N19_01830 | -
2-Amino-4-Hydroxy-6-(Erythro-1,2,3-Trihydroxypropyl) Dihydropteridine Triphosphate Phosphohydrolase (Alkaline Optimum) | 3 H2O + 7,8-Dihydroneopterin 3'-triphosphate → Dihydroneopterin + 3 Phosphate + 2 H+ | cytosol | 3.1.3.1 | ccm:Ccan_15370 | -
Dihydroneopterin Aldolase | Dihydroneopterin ⇌ Glycolaldehyde + 6-hydroxymethyl dihydropterin | cytosol | 4.1.2.25 | ccm:Ccan_00900 | -
2-Amino-4-hydroxy-6-hydroxymethyl-7,8-dihydropteridine:4- | 6-hydroxymethyl dihydropterin + ABEE ⇌ H2O + Dihydropteroate | cytosol | 2.5.1.15 | ccm:Ccan_16650 | -
7,8-dihydrofolate synthetase | ATP + L-Glutamate + Dihydropteroate → ADP + Phosphate + H+ + Dihydrofolate | cytosol | 6.3.2.12, 6.3.2.17 | ccm:Ccan_07130 | -
2-Amino-4-Hydroxy-6-(Erythro-1,2,3-Trihydroxypropyl) Dihydropteridine Triphosphate Lyase | 7,8-Dihydroneopterin 3'-triphosphate ⇌ 6-Pyruvoyltetrahydropterin + Triphosphate | cytosol | 4.2.3.12 | ccm:Ccan_03940 | -
7,8-Dihydroneopterin 3'-Triphosphate Acetaldehyde-Lyase (6-Carboxy-5,6,7,8-Tetrahydropterin And Triphosphate-Forming) | H2O + 7,8-Dihydroneopterin 3'-triphosphate ⇌ 2-amino-4-oxo-3,4,5,6,7,8-hexahydropteridine-6-carboxylate + Acetaldehyde + H+ + Triphosphate | cytosol | 4.1.2.50 | ccm:Ccan_03940 | -
(2-amino-4-hydroxy-7,8-dihydropteridin-6-yl)methyl-diphosphate:4-aminobenzoate 2-amino-4-hydroxydihydropteridine-6-methenyltransferase | ABEE + 2-Amino-4-hydroxy-6-hydroxymethyl-7-8-dihydropteridinediphosphate → Dihydropteroate + PPi | cytosol | 2.5.1.15 | ccm:Ccan_16650 | -
Aminodeoxychorismate Synthase | L-Glutamine + Chorismate ⇌ ADC + L-Glutamate | cytosol | 2.6.1.85 | ccm:Ccan_13740 | -